Cardiolipin Biosynthesis CL(16:1(9Z)/16:1(9Z)/20:4(8Z,11Z,14Z,17Z)/22:1(13Z)) (SMP0098753, PW099776)

Organism: Drosophila melanogaster
Category: Metabolite Pathway / Metabolic

Summary:
Cardiolipin (CL) is an important component of the inner mitochondrial membrane where it constitutes about 20% of the total lipid composition. It is essential for the optimal function of numerous enzymes that are involved in mitochondrial energy metabolism (Wikipedia). Cardiolipin biosynthesis occurs mainly in the mitochondria, but there also exists an alternative synthesis route for CDP-diacylglycerol that takes place in the endoplasmic reticulum. This second route may supplement this pathway. All membrane-localized enzymes are coloured dark green in the image. First, dihydroxyacetone phosphate (or glycerone phosphate) from glycolysis is used by the cytosolic enzyme glycerol-3-phosphate dehydrogenase [NAD(+)] to synthesize sn-glycerol 3-phosphate. Second, the mitochondrial outer membrane enzyme glycerol-3-phosphate acyltransferase esterifies an acyl-group to the sn-1 position of sn-glycerol 3-phosphate to form 1-acyl-sn-glycerol 3-phosphate (lysophosphatidic acid or LPA). Third, the enzyme 1-acyl-sn-glycerol-3-phosphate acyltransferase converts LPA into phosphatidic acid (PA or 1,2-diacyl-sn-glycerol 3-phosphate) by esterifying an acyl-group to the sn-2 position of the glycerol backbone. PA is then transferred to the inner mitochondrial membrane to continue cardiolipin synthesis. Fourth, magnesium-dependent phosphatidate cytidylyltransferase catalyzes the conversion of PA into CDP-diacylglycerol. Fifth, CDP-diacylglycerol--glycerol-3-phosphate 3-phosphatidyltransferase synthesizes phosphatidylglycerophosphate (PGP). Sixth, phosphatidylglycerophosphatase and protein-tyrosine phosphatase dephosphorylates PGP to form phosphatidylglycerol (PG). Last, cardiolipin synthase catalyzes the synthesis of cardiolipin by transferring a phosphatidyl group from a second CDP-diacylglycerol to PG. It requires a divalent metal cation cofactor.

Reactions:
1. NADH + Dihydroxyacetone phosphate + Hydrogen Ion => NAD + Glycerol 3-phosphate; catalyst: Glycerol-3-phosphate dehydrogenase [NAD(+)], cytoplasmic (Gpdh)
2. Palmitoleyl-CoA + Glycerol 3-phosphate => Coenzyme A + LPA(16:1(9Z)/0:0); catalyst: BcDNA.GH07066 (mino)
3. LPA(16:1(9Z)/0:0) + Palmitoleyl-CoA => Coenzyme A + PA(16:1(9Z)/16:1(9Z)); catalyst: 1-acyl-sn-glycerol-3-phosphate acyltransferase (Agpat1)
4. Transport: PA(16:1(9Z)/16:1(9Z)) [Mitochondrial Outer Membrane] => PA(16:1(9Z)/16:1(9Z)) [Mitochondrial Inner Membrane]
5. Cytidine triphosphate + PA(16:1(9Z)/16:1(9Z)) => CDP-DG(16:1(9Z)/16:1(9Z)) + Pyrophosphate; catalyst: Phosphatidate cytidylyltransferase (CdsA-RA); EC 2.7.7.41
6. CDP-DG(16:1(9Z)/16:1(9Z)) + Glycerol 3-phosphate => Cytidine monophosphate + PGP(16:1(9Z)/16:1(9Z)); catalyst: CDP-diacylglycerol--glycerol-3-phosphate 3-phosphatidyltransferase (PL D); EC 2.7.8.5
7. PGP(16:1(9Z)/16:1(9Z)) + Water => PG(16:1(9Z)/16:1(9Z)) + Phosphate; catalyst: Phosphatidylglycerophosphatase and protein-tyrosine phosphatase 1 (PTPMT1)
8. CDP-DG(20:4(8Z,11Z,14Z,17Z)/22:1(13Z)) + PG(16:1(9Z)/16:1(9Z)) => Cytidine monophosphate + CL(16:1(9Z)/16:1(9Z)/20:4(8Z,11Z,14Z,17Z)/22:1(13Z)); catalyst: Probable cardiolipin synthase (CMP-forming) (CLS)

Linked pathways:
Glycolysis via Dihydroxyacetone phosphate

Proteins:
Phosphatidate cytidylyltransferase (CdsA-RA, B6IDT4); BcDNA.GH07066 (mino, Q9Y137); 1-acyl-sn-glycerol-3-phosphate acyltransferase (Agpat1, Q9VYJ4); Glycerol-3-phosphate dehydrogenase [NAD(+)], cytoplasmic (Gpdh, Q9VML0); CDP-diacylglycerol--glycerol-3-phosphate 3-phosphatidyltransferase (PL D, Q9VE36); Phosphatidylglycerophosphatase and protein-tyrosine phosphatase 1 (PTPMT1, Q9VCI6); Probable cardiolipin synthase (CMP-forming) (CLS, Q9VBN4)

Metabolites:
CDP-DG(16:1(9Z)/16:1(9Z)); CDP-DG(20:4(8Z,11Z,14Z,17Z)/22:1(13Z)); CL(16:1(9Z)/16:1(9Z)/20:4(8Z,11Z,14Z,17Z)/22:1(13Z)); Coenzyme A; Cytidine monophosphate; Cytidine triphosphate; Dihydroxyacetone phosphate; Glycerol 3-phosphate; Hydrogen Ion; LPA(16:1(9Z)/0:0); NAD; NADH; PA(16:1(9Z)/16:1(9Z)); PG(16:1(9Z)/16:1(9Z)); PGP(16:1(9Z)/16:1(9Z)); Palmitoleyl-CoA; Phosphate; Pyrophosphate; Water

References:
PMID 21676256, PMID 22409430, PMID 21985965, PMID 10731132, PMID 12537568, PMID 12537572